Cardiolipin Biosynthesis CL(10:0/10:0/a-17:0/18:2(9Z,11Z)) (SMP0175638, PW177330)

Organism: Homo sapiens
Category: Metabolic

Summary:
Cardiolipin (CL) is an important component of the inner mitochondrial membrane where it constitutes about 20% of the total lipid composition. It is essential for the optimal function of numerous enzymes that are involved in mitochondrial energy metabolism (Wikipedia). Cardiolipin biosynthesis occurs mainly in the mitochondria, but there also exists an alternative synthesis route for CDP-diacylglycerol that takes place in the endoplasmic reticulum. This second route may supplement this pathway. All membrane-localized enzymes are coloured dark green in the image. First, dihydroxyacetone phosphate (or glycerone phosphate) from glycolysis is used by the cytosolic enzyme glycerol-3-phosphate dehydrogenase [NAD(+)] to synthesize sn-glycerol 3-phosphate. Second, the mitochondrial outer membrane enzyme glycerol-3-phosphate acyltransferase esterifies an acyl-group to the sn-1 position of sn-glycerol 3-phosphate to form 1-acyl-sn-glycerol 3-phosphate (lysophosphatidic acid or LPA). Third, the enzyme 1-acyl-sn-glycerol-3-phosphate acyltransferase converts LPA into phosphatidic acid (PA or 1,2-diacyl-sn-glycerol 3-phosphate) by esterifying an acyl-group to the sn-2 position of the glycerol backbone. PA is then transferred to the inner mitochondrial membrane to continue cardiolipin synthesis. Fourth, magnesium-dependent phosphatidate cytidylyltransferase catalyzes the conversion of PA into CDP-diacylglycerol. Fifth, CDP-diacylglycerol--glycerol-3-phosphate 3-phosphatidyltransferase synthesizes phosphatidylglycerophosphate (PGP). Sixth, phosphatidylglycerophosphatase and protein-tyrosine phosphatase dephosphorylates PGP to form phosphatidylglycerol (PG). Last, cardiolipin synthase catalyzes the synthesis of cardiolipin by transferring a phosphatidyl group from a second CDP-diacylglycerol to PG. It requires a divalent metal cation cofactor.

Reactions among these elements:
1. Dihydroxyacetone phosphate + NADH => Glycerol 3-phosphate + NAD; enzyme: Glycerol-3-phosphate dehydrogenase [NAD(+)], cytoplasmic (GPD1)
2. Decanoyl-CoA + Glycerol 3-phosphate => Coenzyme A + LysoPA(10:0/0:0); enzyme: Glycerol-3-phosphate acyltransferase (GPAM), glycerol-3-phosphate acyltransferase
3. LysoPA(10:0/0:0) + Decanoyl-CoA => Coenzyme A + PA(10:0/10:0); enzyme: 1-Acyl-sn-glycerol-3-phosphate acyltransferase epsilon

Proteins:
Glycerol-3-phosphate dehydrogenase [NAD(+)], cytoplasmic (GPD1, P21695); 1-Acyl-sn-glycerol-3-phosphate acyltransferase epsilon (AGPAT5, Q9NUQ2); Phosphatidate cytidylyltransferase 2 (CDS2, O95674); CDP-diacylglycerol--glycerol-3-phosphate 3-phosphatidyltransferase, mitochondrial (PGS1, Q32NB8); Phosphatidylglycerophosphatase and protein-tyrosine phosphatase 1 (PTPMT1, Q8WUK0); Cardiolipin synthase (CRLS1, Q9UJA2); Glycerol-3-phosphate acyltransferase

Genes in the diagram:
GPAM

Metabolites:
CDP-DG(10:0/10:0); CDP-DG(a-17:0/18:2(9Z,11Z)); Coenzyme A; Cytidine monophosphate; Cytidine triphosphate; Decanoyl-CoA; Dihydroxyacetone phosphate; Glycerol 3-phosphate; Hydrogen Ion; LysoPA(10:0/0:0); NAD; NADH; PA(10:0/10:0); PG(16:0/16:0); PGP(10:0/10:0); Phosphate; Pyrophosphate; Water

References:
PMID 16678169, PMID 21173190, PMID 22409430, PMID 18238778, PMID 16460752, PMID 24549054, PMID 7772607, PMID 14702039, PMID 17974005